Organism: Saccharomyces cerevisiae S288C
Source: YMDB

Proteins:
Diacylglycerol O-acyltransferase 1 (DGA1, YOR245C, Q08650); Probable 1-acyl-sn-glycerol-3-phosphate acyltransferase (SLC1, YDL052C, P33333); Glycerol-3-phosphate O-acyltransferase 1 (GPT1, YBL011W, P32784); Glycerol-3-phosphate O-acyltransferase 2 (GPT2, YKR067W, P36148); Lysophospholipid acyltransferase (ALE1, YOR175C, Q08548); CTP-dependent diacylglycerol kinase 1 (DGK1, YOR311C, Q12382); Sterol esterase TGL1 (TGL1, YKL140W, P34163); Lipase 2 (TGL2, YDR058C, P54857); Lipase 3 (TGL3, YMR313C, P40308); Lipase 5 (TGL5, YOR081C, Q12043); Lipase 4 (TGL4, YKR089C, P36165); Monoglyceride lipase (YJU3, YKL094W, P28321); Phosphatidic acid phosphohydrolase 1 (PAH1, YMR165C, P32567); Lysophosphatidic acid:oleoyl-CoA acyltransferase 1 (LOA1, YPR139C, Q06508)

Metabolites:
Coenzyme A; CDP; Palmitic acid; Glycerol 3-phosphate; Cytidine triphosphate; Glycerol; cerotic acid; hydron; water; phosphate; PA(16:0/16:1(9Z)); DG(10:0/24:0/0:0); LPA(10:0/0:0); MG(18:0/0:0/0:0); PA(10:0/18:0); TG(10:0/18:0/24:0)

Reactions of these enzymes among the pathway's metabolites:
1. DG(10:0/24:0/0:0) + Cytidine triphosphate => PA(10:0/18:0) + Hydrogen Ion + CDP; enzyme: CTP-dependent diacylglycerol kinase 1 (DGK1)
2. PA(10:0/18:0) + Water => DG(10:0/24:0/0:0) + Phosphate; enzyme: Phosphatidic acid phosphohydrolase 1 (PAH1)
3. DG(10:0/24:0/0:0) + water => hydron + Palmitic acid + MG(18:0/0:0/0:0); enzyme: Lipase 3 (TGL3)
4. MG(18:0/0:0/0:0) + water => Palmitic acid + hydron + Glycerol; enzyme: Monoglyceride lipase (YJU3)

Pathway: Triacylglycerol metabolism TG(10:0/18:0/24:0) (PW007797)